L-phenylalanine degradation I (aerobic) in an organism or community that the file does not name
Subsystem of Prokaryote_Universal (emmamglass/reconstructor), a genome-scale metabolic model of an organism or community that the file does not name. It holds 6 reactions.
The model file names no subsystems; reactions are grouped by the subsystem or pathway that their identifiers have in BiGG, VMH, KEGG or MetaCyc, so a group may be only a fragment of its pathway.

- NAD + (6R)-2-amino-6-(1,2-dihydroxypropyl)-5,6,7,8-tetrahydropteridin-4(1H)-one <=> NADH + H+ + 7,8-di-H-biopterin in the cytosol. RXN-7909 (EC 1.5.1.34), no gene assigned.
- (6R)-6-(L-erythro-1,2-dihydroxypropyl)-5,6,7,8-tetrahydro-4a-hydroxypterin <=> H2O + 7,8-di-H-biopterin in the cytosol. 4A-Hydroxytetrahydrobiopterin Dehydratase (EC 4.2.1.96), no gene assigned.
- (6R)-6-(L-erythro-1,2-dihydroxypropyl)-5,6,7,8-tetrahydro-4a-hydroxypterin <=> H2O + 7,8-di-H-biopterin in the cytosol. (6R)-6-(L-erythro-1,2-dihydroxypropyl)-5,6,7,8-tetrahydro-4a-hydroxypterin hydro-lyase [(6R)-6-(L-erythro-1,2-dihydroxypropyl)-7,8-dihydro-6H-pterin-forming] (EC 4.2.1.96), no gene assigned.
- O2 + L-Phenylalanine + Tetrahydrobiopterin => L-Tyrosine + (6R)-6-(L-erythro-1,2-dihydroxypropyl)-5,6,7,8-tetrahydro-4a-hydroxypterin in the cytosol. rxn42194_c, no gene assigned.
- (6R)-6-(L-erythro-1,2-dihydroxypropyl)-5,6,7,8-tetrahydro-4a-hydroxypterin <=> H2O + 7,8-Dihydrobiopterin in the cytosol. rxn46151_c, no gene assigned.
- NAD + Tetrahydrobiopterin <=> NADH + H+ + 7,8-Dihydrobiopterin in the cytosol. rxn47488_c, no gene assigned.